Pathway: Metabolic pathways - Sulfurimonas xiamenensis (part 3 of 5)
KEGG pathway suln01100
Organism: Sulfurimonas xiamenensis (Prokaryotes > Bacteria > Campylobacterota > Sulfurimonas)
Projected from a reference pathway through KEGG orthologs, so not all of it need apply to this organism.
Only part of this genome's gene assignments is listed here.

## De novo purine biosynthesis, PRPP + glutamine => IMP (module M00048, partly present)
2. 5-Phosphoribosylamine <=> 5'-Phosphoribosylglycinamide. ATP + 5-Phosphoribosylamine + Glycine <=> ADP + Orthophosphate + 5'-Phosphoribosylglycinamide (R04144, EC 6.3.4.13). Catalysed by phosphoribosylamine---glycine ligase: purD (FJR47_01755).
3. 5'-Phosphoribosylglycinamide <=> 5'-Phosphoribosyl-N-formylglycinamide. 10-Formyltetrahydrofolate + 5'-Phosphoribosylglycinamide <=> Tetrahydrofolate + 5'-Phosphoribosyl-N-formylglycinamide (R04325, EC 2.1.2.2). Catalysed by phosphoribosylglycinamide formyltransferase 1: FJR47_07405. Alternatively: Formate + ATP + 5'-Phosphoribosylglycinamide <=> ADP + Orthophosphate + 5'-Phosphoribosyl-N-formylglycinamide (R06974, EC 6.3.1.21). Catalysed by phosphoribosylglycinamide formyltransferase 2: purT (FJR47_00150).
4. 5'-Phosphoribosyl-N-formylglycinamide <=> 2-(Formamido)-N1-(5'-phosphoribosyl)acetamidine. ATP + 5'-Phosphoribosyl-N-formylglycinamide + L-Glutamine + H2O <=> ADP + Orthophosphate + 2-(Formamido)-N1-(5'-phosphoribosyl)acetamidine + L-Glutamate (R04463, EC 6.3.5.3). Catalysed by phosphoribosylformylglycinamidine synthase subunit PurS: purS (FJR47_02080); phosphoribosylformylglycinamidine synthase subunit PurQ / glutaminase: purQ (FJR47_02075); phosphoribosylformylglycinamidine synthase subunit PurL: purL (FJR47_02290).
5. 2-(Formamido)-N1-(5'-phosphoribosyl)acetamidine <=> Aminoimidazole ribotide. ATP + 2-(Formamido)-N1-(5'-phosphoribosyl)acetamidine <=> ADP + Orthophosphate + Aminoimidazole ribotide (R04208, EC 6.3.3.1). Catalysed by phosphoribosylformylglycinamidine cyclo-ligase: FJR47_09400.
6. Aminoimidazole ribotide <=> 5-Carboxyamino-1-(5-phospho-D-ribosyl)imidazole. Reaction R07404.
7. 5-Carboxyamino-1-(5-phospho-D-ribosyl)imidazole <=> 1-(5-Phospho-D-ribosyl)-5-amino-4-imidazolecarboxylate (R07405, EC 5.4.99.18). Catalysed by 5-(carboxyamino)imidazole ribonucleotide mutase: purE (FJR47_08590).
8. 1-(5-Phospho-D-ribosyl)-5-amino-4-imidazolecarboxylate <=> 1-(5'-Phosphoribosyl)-5-amino-4-(N-succinocarboxamide)-imidazole. ATP + 1-(5-Phospho-D-ribosyl)-5-amino-4-imidazolecarboxylate + L-Aspartate <=> ADP + Orthophosphate + 1-(5'-Phosphoribosyl)-5-amino-4-(N-succinocarboxamide)-imidazole (R04591, EC 6.3.2.6). Catalysed by phosphoribosylaminoimidazole-succinocarboxamide synthase: FJR47_02085.
9. 1-(5'-Phosphoribosyl)-5-amino-4-(N-succinocarboxamide)-imidazole <=> 1-(5'-Phosphoribosyl)-5-amino-4-imidazolecarboxamide. 1-(5'-Phosphoribosyl)-5-amino-4-(N-succinocarboxamide)-imidazole <=> Fumarate + 1-(5'-Phosphoribosyl)-5-amino-4-imidazolecarboxamide (R04559, EC 4.3.2.2). Catalysed by adenylosuccinate lyase: FJR47_09645.
10. 1-(5'-Phosphoribosyl)-5-amino-4-imidazolecarboxamide <=> 1-(5'-Phosphoribosyl)-5-formamido-4-imidazolecarboxamide. 10-Formyltetrahydrofolate + 1-(5'-Phosphoribosyl)-5-amino-4-imidazolecarboxamide <=> Tetrahydrofolate + 1-(5'-Phosphoribosyl)-5-formamido-4-imidazolecarboxamide (R04560, EC 2.1.2.3). Catalysed by phosphoribosylaminoimidazolecarboxamide formyltransferase / IMP cyclohydrolase: purH (FJR47_02310).
11. 1-(5'-Phosphoribosyl)-5-formamido-4-imidazolecarboxamide <=> IMP. IMP + H2O <=> 1-(5'-Phosphoribosyl)-5-formamido-4-imidazolecarboxamide (R01127, EC 3.5.4.10). Catalysed by phosphoribosylaminoimidazolecarboxamide formyltransferase / IMP cyclohydrolase: purH.

## Tetrahydrofolate biosynthesis, GTP => THF (module M00126, partly present)
1. GTP <=> Formamidopyrimidine nucleoside triphosphate. Reaction R00428 (folE, FJR47_01850), as in step 1 of module M00988.
2. Formamidopyrimidine nucleoside triphosphate <=> 2,5-Diaminopyrimidine nucleoside triphosphate. Reaction R05046 (folE, FJR47_01850), as in step 2 of module M00988.
3. 2,5-Diaminopyrimidine nucleoside triphosphate <=> 2,5-Diamino-6-(5'-triphosphoryl-3',4'-trihydroxy-2'-oxopentyl)-amino-4-oxopyrimidine. Reaction R05048 (folE, FJR47_01850), as in step 3 of module M00988.
4. 2,5-Diamino-6-(5'-triphosphoryl-3',4'-trihydroxy-2'-oxopentyl)-amino-4-oxopyrimidine <=> 7,8-Dihydroneopterin 3'-triphosphate. Reaction R04639 (folE, FJR47_01850), as in step 4 of module M00988.
5. 7,8-Dihydroneopterin 3'-triphosphate <=> Dihydroneopterin phosphate. Reaction R04638.
6. Dihydroneopterin phosphate <=> 7,8-Dihydroneopterin. Reaction R04621.
7. 7,8-Dihydroneopterin <=> 6-(Hydroxymethyl)-7,8-dihydropterin. 7,8-Dihydroneopterin <=> Glycolaldehyde + 6-(Hydroxymethyl)-7,8-dihydropterin (R03504, EC 4.1.2.25). Catalysed by 7,8-dihydroneopterin aldolase/epimerase/oxygenase: FJR47_03060.
8. 6-(Hydroxymethyl)-7,8-dihydropterin <=> 6-Hydroxymethyl-7,8-dihydropterin diphosphate. ATP + 6-(Hydroxymethyl)-7,8-dihydropterin <=> AMP + 6-Hydroxymethyl-7,8-dihydropterin diphosphate (R03503, EC 2.7.6.3). Catalysed by 2-amino-4-hydroxy-6-hydroxymethyldihydropteridine diphosphokinase: folK (FJR47_03165).
9. From the product of step 7: 6-(Hydroxymethyl)-7,8-dihydropterin <=> Dihydropteroate. 6-(Hydroxymethyl)-7,8-dihydropterin + 4-Aminobenzoate <=> Dihydropteroate + H2O (R03066, EC 2.5.1.15). Catalysed by dihydropteroate synthase: folP (FJR47_07635).
10. From the product of step 8: 6-Hydroxymethyl-7,8-dihydropterin diphosphate <=> Dihydropteroate. 6-Hydroxymethyl-7,8-dihydropterin diphosphate + 4-Aminobenzoate <=> Diphosphate + Dihydropteroate (R03067, EC 2.5.1.15). Catalysed by dihydropteroate synthase: folP.
11. Dihydropteroate <=> Dihydrofolate. ATP + Dihydropteroate + L-Glutamate <=> ADP + Orthophosphate + Dihydrofolate (R02237, EC 6.3.2.12, 6.3.2.17). Catalysed by dihydrofolate synthase / folylpolyglutamate synthase: FJR47_07245.
12. Dihydrofolate <=> Tetrahydrofolate. Reaction R00936 or R00939.

## KDO2-lipid A biosynthesis, Raetz pathway, LpxL-LpxM type (module M00060, partly present)
1. UDP-N-acetyl-alpha-D-glucosamine <=> UDP-3-O-(3-hydroxytetradecanoyl)-N-acetylglucosamine. (3R)-3-Hydroxytetradecanoyl-[acyl-carrier protein] + UDP-N-acetyl-alpha-D-glucosamine <=> Acyl-carrier protein + UDP-3-O-(3-hydroxytetradecanoyl)-N-acetylglucosamine (R04567, EC 2.3.1.129). Catalysed by UDP-N-acetylglucosamine acyltransferase: lpxA (FJR47_06820).
2. UDP-3-O-(3-hydroxytetradecanoyl)-N-acetylglucosamine <=> UDP-3-O-(3-hydroxytetradecanoyl)-D-glucosamine. UDP-3-O-(3-hydroxytetradecanoyl)-N-acetylglucosamine + H2O <=> UDP-3-O-(3-hydroxytetradecanoyl)-D-glucosamine + Acetate (R04587, EC 3.5.1.108). Catalysed by UDP-3-O-[3-hydroxymyristoyl] N-acetylglucosamine deacetylase: FJR47_03090.
3. UDP-3-O-(3-hydroxytetradecanoyl)-D-glucosamine <=> UDP-2,3-bis(3-hydroxytetradecanoyl)glucosamine. UDP-3-O-(3-hydroxytetradecanoyl)-D-glucosamine + (3R)-3-Hydroxytetradecanoyl-[acyl-carrier protein] <=> UDP-2,3-bis(3-hydroxytetradecanoyl)glucosamine + Acyl-carrier protein (R04550, EC 2.3.1.191). Catalysed by UDP-3-O-[3-hydroxymyristoyl] glucosamine N-acyltransferase: lpxD (FJR47_04765), lpxD (FJR47_04770).
4. UDP-2,3-bis(3-hydroxytetradecanoyl)glucosamine <=> Lipid X. UDP-2,3-bis(3-hydroxytetradecanoyl)glucosamine + H2O <=> UMP + Lipid X (R04549, EC 3.6.1.54). Catalysed by UDP-2,3-diacylglucosamine hydrolase: FJR47_07110.
5. UDP-2,3-bis(3-hydroxytetradecanoyl)glucosamine + Lipid X <=> Lipid A disaccharide. UDP-2,3-bis(3-hydroxytetradecanoyl)glucosamine + Lipid X <=> UDP + Lipid A disaccharide (R04606, EC 2.4.1.182). Catalysed by lipid-A-disaccharide synthase: FJR47_04085.
6. Lipid A disaccharide <=> 2,3,2'3'-Tetrakis(3-hydroxytetradecanoyl)-D-glucosaminyl-1,6-beta-D-glucosamine 1,4'-bisphosphate. ATP + Lipid A disaccharide <=> ADP + 2,3,2'3'-Tetrakis(3-hydroxytetradecanoyl)-D-glucosaminyl-1,6-beta-D-glucosamine 1,4'-bisphosphate (R04657, EC 2.7.1.130). Catalysed by tetraacyldisaccharide 4'-kinase: FJR47_03880.
7. 2,3,2'3'-Tetrakis(3-hydroxytetradecanoyl)-D-glucosaminyl-1,6-beta-D-glucosamine 1,4'-bisphosphate <=> 3-Deoxy-D-manno-octulosonyl-lipid IV(A). 2,3,2'3'-Tetrakis(3-hydroxytetradecanoyl)-D-glucosaminyl-1,6-beta-D-glucosamine 1,4'-bisphosphate + CMP-3-deoxy-D-manno-octulosonate <=> 3-Deoxy-D-manno-octulosonyl-lipid IV(A) + CMP (R04658, EC 2.4.99.12). Catalysed by 3-deoxy-D-manno-octulosonic-acid transferase: FJR47_01860.
8. 3-Deoxy-D-manno-octulosonyl-lipid IV(A) <=> KDO2-lipid IVA. 3-Deoxy-D-manno-octulosonyl-lipid IV(A) + CMP-3-deoxy-D-manno-octulosonate <=> KDO2-lipid IVA + CMP (R05074, EC 2.4.99.13). Catalysed by 3-deoxy-D-manno-octulosonic-acid transferase: FJR47_01860.
9. KDO2-lipid IVA <=> Lauroyl-KDO2-lipid IV(A). Dodecanoyl-[acyl-carrier protein] + KDO2-lipid IVA <=> Lauroyl-KDO2-lipid IV(A) + Acyl-carrier protein (R05146, EC 2.3.1.241). Catalysed by Kdo2-lipid IVA lauroyltransferase/acyltransferase: FJR47_07755.
10. Lauroyl-KDO2-lipid IV(A) <=> KDO2-lipid A. Reaction R05075.

## Glycolysis (Embden-Meyerhof pathway), glucose => pyruvate (module M00001, partly present)
1. alpha-D-Glucose <=> alpha-D-Glucose 6-phosphate. Reaction R01786 or R02189 or R09085.
2. alpha-D-Glucose 6-phosphate <=> D-Fructose 6-phosphate (R13199, EC 5.3.1.9). Catalysed by glucose-6-phosphate isomerase: FJR47_05360, FJR47_06860.
3. D-Fructose 6-phosphate <=> D-Fructose 1,6-bisphosphate. ATP + D-Fructose 6-phosphate <=> ADP + D-Fructose 1,6-bisphosphate (R00756, EC 2.7.1.11). Catalysed by 6-phosphofructokinase 1: FJR47_02305.
4. D-Fructose 1,6-bisphosphate <=> Glycerone phosphate + D-Glyceraldehyde 3-phosphate. Reaction R01068 (fbaA), as in step 7 of module M00003.
5. Glycerone phosphate <=> D-Glyceraldehyde 3-phosphate. Reaction R01015 (FJR47_07995), as in step 6 of module M00003.
6. D-Glyceraldehyde 3-phosphate <=> 3-Phospho-D-glyceroyl phosphate. Reaction R01061 (gap), as in step 5 of module M00003.
7. 3-Phospho-D-glyceroyl phosphate <=> 3-Phospho-D-glycerate. Reaction R01512 (FJR47_08000), as in step 4 of module M00003.
8. 3-Phospho-D-glycerate <=> 2-Phospho-D-glycerate. Reaction R01518 (FJR47_07390), as in step 3 of module M00003.
9. 2-Phospho-D-glycerate <=> Phosphoenolpyruvate. Reaction R00658 (FJR47_09225), as in step 2 of module M00003.
10. Phosphoenolpyruvate <=> Pyruvate. ATP + Pyruvate <=> ADP + Phosphoenolpyruvate (R00200, EC 2.7.1.40). Catalysed by pyruvate kinase: pyk (FJR47_00285), FJR47_05365.

## Methionine biosynthesis, aspartate => homoserine => methionine (module M00017, partly present)
1. L-Aspartate <=> 4-Phospho-L-aspartate. Reaction R00480 (FJR47_07650), as in step 1 of module M00016.
2. 4-Phospho-L-aspartate <=> L-Aspartate 4-semialdehyde. Reaction R02291 (FJR47_02910), as in step 2 of module M00016.
3. L-Aspartate 4-semialdehyde <=> L-Homoserine. Reaction R01773 (FJR47_08750), as in step 3 of module M00018. Alternatively: Reaction R01775 (FJR47_08750), as in step 3 of module M00018.
4. L-Homoserine <=> O-Succinyl-L-homoserine. Succinyl-CoA + L-Homoserine <=> CoA + O-Succinyl-L-homoserine (R01777, EC 2.3.1.46). Catalysed by homoserine O-acetyltransferase/O-succinyltransferase: FJR47_03515.
5. O-Succinyl-L-homoserine <=> L-Cystathionine. Reaction R03260.
6. From the product of step 3: L-Homoserine <=> O-Phospho-L-homoserine. Reaction R01771 (FJR47_03100), as in step 4 of module M00018.
7. O-Phospho-L-homoserine <=> L-Cystathionine. Reaction R13363.
8. L-Cystathionine <=> L-Homocysteine. L-Cystathionine + H2O <=> L-Homocysteine + Ammonia + Pyruvate (R01286, EC 4.4.1.13). Catalysed by cysteine-S-conjugate beta-lyase: FJR47_02040.
9. L-Homocysteine <=> L-Methionine. 5-Methyltetrahydrofolate + L-Homocysteine <=> Tetrahydrofolate + L-Methionine (R00946, EC 2.1.1.13). Catalysed by 5-methyltetrahydrofolate--homocysteine methyltransferase: metH (FJR47_09325). Alternatively: 5-Methyltetrahydropteroyltri-L-glutamate + L-Homocysteine <=> Tetrahydropteroyltri-L-glutamate + L-Methionine (R04405, EC 2.1.1.14). Catalysed by 5-methyltetrahydropteroyltriglutamate--homocysteine methyltransferase: metE (FJR47_04065).

## Pimeloyl-ACP biosynthesis, BioC-BioH pathway, malonyl-ACP => pimeloyl-ACP (module M00572, partly present)
1. Malonyl-[acyl-carrier protein] <=> Malonyl-[acp] methyl ester. S-Adenosyl-L-methionine + Malonyl-[acyl-carrier protein] <=> S-Adenosyl-L-homocysteine + Malonyl-[acp] methyl ester (R09543, EC 2.1.1.197). Catalysed by malonyl-CoA O-methyltransferase: FJR47_09465.
2. Malonyl-[acp] methyl ester <=> 3-Ketoglutaryl-[acp] methyl ester. Malonyl-[acp] methyl ester + Malonyl-[acyl-carrier protein] <=> 3-Ketoglutaryl-[acp] methyl ester + CO2 + Acyl-carrier protein (R10115, EC 2.3.1.179). Catalysed by 3-oxoacyl-[acyl-carrier-protein] synthase II: FJR47_07335.
3. 3-Ketoglutaryl-[acp] methyl ester <=> 3-Hydroxyglutaryl-[acp] methyl ester. 3-Ketoglutaryl-[acp] methyl ester + NADPH + H+ <=> 3-Hydroxyglutaryl-[acp] methyl ester + NADP+ (R10116, EC 1.1.1.100). Catalysed by 3-oxoacyl-[acyl-carrier protein] reductase: fabG.
4. 3-Hydroxyglutaryl-[acp] methyl ester <=> Enoylglutaryl-[acp] methyl ester. 3-Hydroxyglutaryl-[acp] methyl ester <=> Enoylglutaryl-[acp] methyl ester + H2O (R10117, EC 4.2.1.59). Catalysed by 3-hydroxyacyl-[acyl-carrier-protein] dehydratase: fabZ.
5. Enoylglutaryl-[acp] methyl ester <=> Glutaryl-[acp] methyl ester. Enoylglutaryl-[acp] methyl ester + NADPH + H+ <=> Glutaryl-[acp] methyl ester + NADP+ (R10118, EC 1.3.1.10). Catalysed by enoyl-[acyl-carrier protein] reductase I: fabI.
6. Glutaryl-[acp] methyl ester <=> 3-Ketopimeloyl-[acp] methyl ester. Glutaryl-[acp] methyl ester + Malonyl-[acyl-carrier protein] <=> 3-Ketopimeloyl-[acp] methyl ester + CO2 + Acyl-carrier protein (R10119, EC 2.3.1.179). Catalysed by 3-oxoacyl-[acyl-carrier-protein] synthase II: FJR47_07335.
7. 3-Ketopimeloyl-[acp] methyl ester <=> 3-Hydroxypimeloyl-[acp] methyl ester. 3-Ketopimeloyl-[acp] methyl ester + NADPH + H+ <=> 3-Hydroxypimeloyl-[acp] methyl ester + NADP+ (R10120, EC 1.1.1.100). Catalysed by 3-oxoacyl-[acyl-carrier protein] reductase: fabG.
8. 3-Hydroxypimeloyl-[acp] methyl ester <=> Enoylpimeloyl-[acp] methyl ester. 3-Hydroxypimeloyl-[acp] methyl ester <=> Enoylpimeloyl-[acp] methyl ester + H2O (R10121, EC 4.2.1.59). Catalysed by 3-hydroxyacyl-[acyl-carrier-protein] dehydratase: fabZ.
9. Enoylpimeloyl-[acp] methyl ester <=> Pimeloyl-[acyl-carrier protein] methyl ester. Enoylpimeloyl-[acp] methyl ester + NADPH + H+ <=> Pimeloyl-[acyl-carrier protein] methyl ester + NADP+ (R10122, EC 1.3.1.10). Catalysed by enoyl-[acyl-carrier protein] reductase I: fabI.
10. Pimeloyl-[acyl-carrier protein] methyl ester <=> Pimeloyl-[acyl-carrier protein]. Reaction R09725.

## C5 isoprenoid biosynthesis, non-mevalonate pathway (module M00096, partly present)
1. D-Glyceraldehyde 3-phosphate + Pyruvate <=> 1-Deoxy-D-xylulose 5-phosphate. Pyruvate + D-Glyceraldehyde 3-phosphate <=> 1-Deoxy-D-xylulose 5-phosphate + CO2 (R05636, EC 2.2.1.7). Catalysed by 1-deoxy-D-xylulose-5-phosphate synthase: FJR47_02025.
2. 1-Deoxy-D-xylulose 5-phosphate <=> 2-C-Methyl-D-erythritol 4-phosphate. 2-C-Methyl-D-erythritol 4-phosphate + NADP+ <=> 1-Deoxy-D-xylulose 5-phosphate + NADPH + H+ (R05688, EC 1.1.1.267). Catalysed by 1-deoxy-D-xylulose-5-phosphate reductoisomerase: FJR47_00550.
3. 2-C-Methyl-D-erythritol 4-phosphate <=> 4-(Cytidine 5'-diphospho)-2-C-methyl-D-erythritol. 2-C-Methyl-D-erythritol 4-phosphate + CTP <=> 4-(Cytidine 5'-diphospho)-2-C-methyl-D-erythritol + Diphosphate (R05633, EC 2.7.7.60). Catalysed by 2-C-methyl-D-erythritol 4-phosphate cytidylyltransferase / 2-C-methyl-D-erythritol 2,4-cyclodiphosphate synthase: FJR47_06910.
4. 4-(Cytidine 5'-diphospho)-2-C-methyl-D-erythritol <=> 2-Phospho-4-(cytidine 5'-diphospho)-2-C-methyl-D-erythritol. 4-(Cytidine 5'-diphospho)-2-C-methyl-D-erythritol + ATP <=> 2-Phospho-4-(cytidine 5'-diphospho)-2-C-methyl-D-erythritol + ADP (R05634, EC 2.7.1.148). Catalysed by 4-diphosphocytidyl-2-C-methyl-D-erythritol kinase: FJR47_01830.
5. 2-Phospho-4-(cytidine 5'-diphospho)-2-C-methyl-D-erythritol <=> 2-C-Methyl-D-erythritol 2,4-cyclodiphosphate. 2-Phospho-4-(cytidine 5'-diphospho)-2-C-methyl-D-erythritol <=> 2-C-Methyl-D-erythritol 2,4-cyclodiphosphate + CMP (R05637, EC 4.6.1.12). Catalysed by 2-C-methyl-D-erythritol 4-phosphate cytidylyltransferase / 2-C-methyl-D-erythritol 2,4-cyclodiphosphate synthase: FJR47_06910.
6. 2-C-Methyl-D-erythritol 2,4-cyclodiphosphate <=> 1-Hydroxy-2-methyl-2-butenyl 4-diphosphate. 2-C-Methyl-D-erythritol 2,4-cyclodiphosphate + 2 Reduced ferredoxin <=> 1-Hydroxy-2-methyl-2-butenyl 4-diphosphate + H2O + 2 Oxidized ferredoxin (R08689, EC 1.17.7.1). Catalysed by (E)-4-hydroxy-3-methylbut-2-enyl-diphosphate synthase: ispG (FJR47_01540). Alternatively: 1-Hydroxy-2-methyl-2-butenyl 4-diphosphate + H2O + Oxidized flavodoxin <=> 2-C-Methyl-D-erythritol 2,4-cyclodiphosphate + Reduced flavodoxin (R10859, EC 1.17.7.3). Catalysed by (E)-4-hydroxy-3-methylbut-2-enyl-diphosphate synthase: ispG.
7. 1-Hydroxy-2-methyl-2-butenyl 4-diphosphate <=> Isopentenyl diphosphate. 1-Hydroxy-2-methyl-2-butenyl 4-diphosphate + 2 Reduced ferredoxin + 2 H+ <=> Isopentenyl diphosphate + 2 Oxidized ferredoxin + H2O (R05884, EC 1.17.7.4). Catalysed by 4-hydroxy-3-methylbut-2-en-1-yl diphosphate reductase: FJR47_03970.
8. Isopentenyl diphosphate <=> Dimethylallyl diphosphate. Reaction R01123.

## Siroheme biosynthesis, glutamyl-tRNA => siroheme (module M00846, partly present)
1. L-Glutamyl-tRNA(Glu) <=> (S)-4-Amino-5-oxopentanoate. Reaction R04109 (FJR47_03905), as in step 2 of module M00121.
2. (S)-4-Amino-5-oxopentanoate <=> 5-Aminolevulinate. Reaction R02272 (hemL), as in step 3 of module M00121.
3. 5-Aminolevulinate <=> Porphobilinogen. Reaction R00036 (hemB), as in step 4 of module M00121.
4. Porphobilinogen <=> Hydroxymethylbilane. Reaction R00084 (hemC), as in step 5 of module M00121.
5. Hydroxymethylbilane <=> Uroporphyrinogen III. Reaction R03165 (FJR47_01750, FJR47_04385), as in step 6 of module M00121.
6. Uroporphyrinogen III <=> Precorrin 2. 2 S-Adenosyl-L-methionine + Uroporphyrinogen III <=> 2 S-Adenosyl-L-homocysteine + Precorrin 2 (R03194, EC 2.1.1.107). Catalysed by uroporphyrin-III C-methyltransferase: cobA (FJR47_09165).
7. Precorrin 2 <=> Sirohydrochlorin. Precorrin 2 + NAD+ <=> Sirohydrochlorin + NADH + H+ (R03947, EC 1.3.1.76). Catalysed by precorrin-2 dehydrogenase: FJR47_09125.
8. Sirohydrochlorin <=> Siroheme. Reaction R02864.

## De novo pyrimidine biosynthesis, glutamine (+ PRPP) => UMP (module M00051, partly present)
1. L-Glutamine <=> Carbamoyl phosphate. 2 ATP + L-Glutamine + HCO3- + H2O <=> 2 ADP + Orthophosphate + L-Glutamate + Carbamoyl phosphate (R00575, EC 6.3.5.5). Catalysed by carbamoyl-phosphate synthase large subunit: carB (FJR47_06840); carbamoyl-phosphate synthase small subunit: carA (FJR47_08975).
2. Carbamoyl phosphate <=> N-Carbamoyl-L-aspartate. Carbamoyl phosphate + L-Aspartate <=> Orthophosphate + N-Carbamoyl-L-aspartate (R01397, EC 2.1.3.2). Catalysed by aspartate carbamoyltransferase catalytic subunit: FJR47_01950.
3. N-Carbamoyl-L-aspartate <=> (S)-Dihydroorotate. (S)-Dihydroorotate + H2O <=> N-Carbamoyl-L-aspartate (R01993, EC 3.5.2.3). Catalysed by dihydroorotase: pyrC (FJR47_02840), FJR47_04095.
4. (S)-Dihydroorotate <=> Orotate. (S)-Dihydroorotate + Quinone <=> Orotate + Hydroquinone (R01868, EC 1.3.5.2). Catalysed by dihydroorotate dehydrogenase: FJR47_04405.
5. Orotate + 5-Phospho-alpha-D-ribose 1-diphosphate <=> Orotidine 5'-phosphate. Orotidine 5'-phosphate + Diphosphate <=> Orotate + 5-Phospho-alpha-D-ribose 1-diphosphate (R01870, EC 2.4.2.10). Catalysed by orotate phosphoribosyltransferase: FJR47_09480.
6. Orotidine 5'-phosphate <=> UMP. Orotidine 5'-phosphate <=> UMP + CO2 (R00965, EC 4.1.1.23). Catalysed by orotidine-5'-phosphate decarboxylase: pyrF (FJR47_06755).

## Pyrimidine deoxyribonucleotide biosynthesis, UDP => dTTP (module M00938, partly present)
1. UDP <=> dUDP. Reaction R02018 (FJR47_09650, FJR47_00055), as in step 7 of module M00053.
2. dUDP <=> dUTP. Reaction R02331 (FJR47_08110), as in step 8 of module M00053.
3. dUTP <=> dUMP. Reaction R02100.
4. dUMP <=> dTMP. 5,10-Methylenetetrahydrofolate + dUMP + NADPH + H+ <=> Tetrahydrofolate + dTMP + NADP+ (R06613, EC 2.1.1.148). Catalysed by thymidylate synthase (FAD): FJR47_00070.
5. dTMP <=> dTDP. ATP + dTMP <=> ADP + dTDP (R02094, EC 2.7.4.9). Catalysed by dTMP kinase: FJR47_04830.
6. dTDP <=> dTTP. ATP + dTDP <=> ADP + dTTP (R02093, EC 2.7.4.6). Catalysed by nucleoside-diphosphate kinase: FJR47_08110.

## Pyridoxal phosphate biosynthesis, erythrose-4P => pyridoxal-P (module M00124, partly present)
1. D-Erythrose 4-phosphate <=> 4-Phospho-D-erythronate. Reaction R01825.
2. 4-Phospho-D-erythronate <=> 2-Oxo-3-hydroxy-4-phosphobutanoate. Reaction R04210.
3. 2-Oxo-3-hydroxy-4-phosphobutanoate <=> O-Phospho-4-hydroxy-L-threonine. Reaction R05085.
4. O-Phospho-4-hydroxy-L-threonine <=> 2-Amino-3-oxo-4-phosphonooxybutyrate. O-Phospho-4-hydroxy-L-threonine + NAD+ <=> 2-Amino-3-oxo-4-phosphonooxybutyrate + NADH + H+ (R05681, EC 1.1.1.262). Catalysed by 4-hydroxythreonine-4-phosphate dehydrogenase: FJR47_04040.
5. 2-Amino-3-oxo-4-phosphonooxybutyrate <=> 3-Amino-2-oxopropyl phosphate. 2-Amino-3-oxo-4-phosphonooxybutyrate <=> 3-Amino-2-oxopropyl phosphate + CO2 (R07406, EC 1.1.1.262). Catalysed by 4-hydroxythreonine-4-phosphate dehydrogenase: FJR47_04040.
6. 3-Amino-2-oxopropyl phosphate <=> Pyridoxine phosphate. 3-Amino-2-oxopropyl phosphate + 1-Deoxy-D-xylulose 5-phosphate <=> Pyridoxine phosphate + Orthophosphate + 2 H2O (R05838, EC 2.6.99.2). Catalysed by pyridoxine 5-phosphate synthase: FJR47_04045.
7. Pyridoxine phosphate <=> Pyridoxal phosphate. Pyridoxine phosphate + Oxygen <=> Hydrogen peroxide + Pyridoxal phosphate (R00278, EC 1.4.3.5). Catalysed by pyridoxamine 5'-phosphate oxidase: pdxH (FJR47_07360).

## Fatty acid biosynthesis, initiation (module M00082, partly present)
1. Acetyl-CoA <=> Malonyl-CoA. ATP + Acetyl-CoA + HCO3- <=> ADP + Orthophosphate + Malonyl-CoA (R00742, EC 6.4.1.2). Catalysed by acetyl-CoA carboxylase carboxyl transferase subunit alpha: accA (FJR47_07330); acetyl-CoA carboxylase carboxyl transferase subunit beta: FJR47_04600.
2. Malonyl-CoA <=> Malonyl-[acyl-carrier protein]. Malonyl-CoA + Acyl-carrier protein <=> CoA + Malonyl-[acyl-carrier protein] (R01626, EC 2.3.1.39). Catalysed by [acyl-carrier-protein] S-malonyltransferase: fabD (FJR47_06470).
3. From the substrate of step 1: Acetyl-CoA <=> Acetyl-[acyl-carrier protein]. Reaction R01624.
4. Acetyl-[acyl-carrier protein] + Malonyl-[acyl-carrier protein] <=> Acetoacetyl-[acp]. Reaction R04355 (FJR47_07335), as in step 1 of module M00083.
Alternative to steps 3-4: Acetyl-CoA + Malonyl-[acyl-carrier protein] <=> Acetoacetyl-[acp]. Acetyl-CoA + Malonyl-[acyl-carrier protein] <=> Acetoacetyl-[acp] + CoA + CO2 (R10707, EC 2.3.1.180). Catalysed by 3-oxoacyl-[acyl-carrier-protein] synthase III: FJR47_08090.

## Adenine ribonucleotide degradation, AMP => Urate (module M00958, partly present)
1. AMP <=> IMP. Reaction R00181.
2. IMP <=> Inosine. IMP + H2O <=> Inosine + Orthophosphate (R01126, EC 3.1.3.5). Catalysed by 5'/3'-nucleotidase: surE (FJR47_07135).
3. From the substrate of step 1: AMP <=> Adenosine. AMP + H2O <=> Adenosine + Orthophosphate (R00183, EC 3.1.3.5). Catalysed by 5'/3'-nucleotidase: surE.
4. Adenosine <=> Inosine. Adenosine + H2O <=> Inosine + Ammonia (R01560, EC 3.5.4.4). Catalysed by purine-nucleoside/S-methyl-5'-thioadenosine phosphorylase / adenosine deaminase: pgeF (FJR47_02030).
5. Inosine <=> Hypoxanthine. Inosine + Orthophosphate <=> Hypoxanthine + alpha-D-Ribose 1-phosphate (R01863, EC 2.4.2.1). Catalysed by purine-nucleoside/S-methyl-5'-thioadenosine phosphorylase / adenosine deaminase: pgeF; purine/pyrimidine-nucleoside phosphorylase: FJR47_09670.
6. Hypoxanthine <=> Xanthine. Reaction R01768 or R01769.
7. Xanthine <=> Urate. Reaction R02103 or R02107.

## Tyrosine biosynthesis, chorismate => HPP => tyrosine (module M00025, partly present)
1. Chorismate <=> Prephenate (R01715, EC 5.4.99.5). Catalysed by chorismate mutase / prephenate dehydratase: pheA (FJR47_02000).
2. Prephenate <=> 3-(4-Hydroxyphenyl)pyruvate. Prephenate + NAD+ <=> 3-(4-Hydroxyphenyl)pyruvate + CO2 + NADH + H+ (R01728, EC 1.3.1.12). Catalysed by prephenate dehydrogenase: FJR47_03030.
3. 3-(4-Hydroxyphenyl)pyruvate <=> L-Tyrosine. L-Tyrosine + 2-Oxoglutarate <=> 3-(4-Hydroxyphenyl)pyruvate + L-Glutamate (R00734, EC 2.6.1.1, 2.6.1.9). Catalysed by aspartate aminotransferase: FJR47_04800; histidinol-phosphate aminotransferase: FJR47_02005.

## C1-unit interconversion, prokaryotes (module M00140, partly present)
1. Tetrahydrofolate <=> 5,10-Methylenetetrahydrofolate. 5,10-Methylenetetrahydrofolate + Glycine + H2O <=> Tetrahydrofolate + L-Serine (R00945, EC 2.1.2.1). Catalysed by glycine hydroxymethyltransferase: FJR47_05870, FJR47_08445.
2. 5,10-Methylenetetrahydrofolate <=> 5,10-Methenyltetrahydrofolate. 5,10-Methylenetetrahydrofolate + NADP+ <=> 5,10-Methenyltetrahydrofolate + NADPH (R01220, EC 1.5.1.5). Catalysed by methylenetetrahydrofolate dehydrogenase (NADP+) / methenyltetrahydrofolate cyclohydrolase: folD (FJR47_05215).
3. 5,10-Methenyltetrahydrofolate <=> 10-Formyltetrahydrofolate. 5,10-Methenyltetrahydrofolate + H2O <=> 10-Formyltetrahydrofolate + H+ (R01655, EC 3.5.4.9). Catalysed by methylenetetrahydrofolate dehydrogenase (NADP+) / methenyltetrahydrofolate cyclohydrolase: folD.
4. 10-Formyltetrahydrofolate <=> Tetrahydrofolate. Reaction R00943.

## Isoleucine biosynthesis, pyruvate => 2-oxobutanoate (module M00535, partly present)
1. Pyruvate <=> (R)-2-Methylmalate. Reaction R07399.
2. (R)-2-Methylmalate <=> 2-Methylmaleate. (R)-2-Methylmalate <=> 2-Methylmaleate + H2O (R03896, EC 4.2.1.35). Catalysed by 3-isopropylmalate/(R)-2-methylmalate dehydratase large subunit: FJR47_09260; 3-isopropylmalate/(R)-2-methylmalate dehydratase small subunit: FJR47_05165.
3. 2-Methylmaleate <=> D-erythro-3-Methylmalate. 2-Methylmaleate + H2O <=> D-erythro-3-Methylmalate (R03898, EC 4.2.1.35). Catalysed by 3-isopropylmalate/(R)-2-methylmalate dehydratase large subunit: FJR47_09260; 3-isopropylmalate/(R)-2-methylmalate dehydratase small subunit: FJR47_05165.
4. D-erythro-3-Methylmalate <=> 2-Oxobutanoate. 2-Oxobutanoate + CO2 + NADH + H+ <=> D-erythro-3-Methylmalate + NAD+ (R00994, EC 1.1.1.85). Catalysed by 3-isopropylmalate dehydrogenase: leuB.

## Glycogen biosynthesis, glucose-1P => glycogen/starch (module M00854, partly present)
1. D-Glucose 1-phosphate <=> UDP-glucose. UTP + D-Glucose 1-phosphate <=> Diphosphate + UDP-glucose (R00289, EC 2.7.7.9). Catalysed by UTP--glucose-1-phosphate uridylyltransferase: galU (FJR47_06865).
2. UDP-glucose <=> Amylose. Reaction R00292.
3. From the substrate of step 1: D-Glucose 1-phosphate <=> ADP-glucose. Reaction R00948.
4. ADP-glucose <=> Amylose. ADP-glucose + Amylose <=> ADP + Amylose (R02421, EC 2.4.1.21). Catalysed by starch synthase: FJR47_05320, FJR47_05330.
5. Amylose <=> Starch (R02110, EC 2.4.1.18). Catalysed by 1,4-alpha-glucan branching enzyme: glgB (FJR47_05315).

## Lipoic acid biosynthesis, plants and bacteria, octanoyl-ACP => dihydrolipoyl-E2/H (module M00881, partly present)
1. Octanoyl-[acp] <=> [Lipoyl-carrier protein E2]-N6-octanoyl-L-lysine. Reaction R12427.
2. [Lipoyl-carrier protein E2]-N6-octanoyl-L-lysine <=> Enzyme N6-(dihydrolipoyl)lysine. [Lipoyl-carrier protein E2]-N6-octanoyl-L-lysine + [Fe-S] cluster scaffold protein carrying a [4Fe-4S]2+ cluster + 2 S-Adenosyl-L-methionine + 2 Reduced [2Fe-2S] ferredoxin + 8 H+ <=> Enzyme N6-(dihydrolipoyl)lysine + [Fe-S] cluster scaffold protein + 2 Hydrogen sulfide + 4 Fe2+ + 2 L-Methionine + 2 5'-Deoxyadenosine + 2 Oxidized [2Fe-2S] ferredoxin (R12423, EC 2.8.1.8). Catalysed by lipoyl synthase: lipA (FJR47_05275).
3. From the substrate of step 1: Octanoyl-[acp] <=> [Glycine cleavage system H]-N6-octanoyl-L-lysine. Octanoyl-[acp] + Glycine cleavage system H <=> [Glycine cleavage system H]-N6-octanoyl-L-lysine + Acyl-carrier protein (R12428, EC 2.3.1.181). Catalysed by lipoyl(octanoyl) transferase: FJR47_05280.
4. [Glycine cleavage system H]-N6-octanoyl-L-lysine <=> Dihydrolipoylprotein. [Glycine cleavage system H]-N6-octanoyl-L-lysine + [Fe-S] cluster scaffold protein carrying a [4Fe-4S]2+ cluster + 2 S-Adenosyl-L-methionine + 2 Reduced [2Fe-2S] ferredoxin + 8 H+ <=> Dihydrolipoylprotein + [Fe-S] cluster scaffold protein + 2 Hydrogen sulfide + 4 Fe2+ + 2 L-Methionine + 2 5'-Deoxyadenosine + 2 Oxidized [2Fe-2S] ferredoxin (R12424, EC 2.8.1.8). Catalysed by lipoyl synthase: lipA.

## Guanine ribonucleotide degradation, GMP => Urate (module M00959, partly present)
1. GMP <=> Guanosine. GMP + H2O <=> Guanosine + Orthophosphate (R01227, EC 3.1.3.5). Catalysed by 5'/3'-nucleotidase: surE.
2. Guanosine <=> Guanine. Guanosine + Orthophosphate <=> Guanine + alpha-D-Ribose 1-phosphate (R02147, EC 2.4.2.1). Catalysed by purine-nucleoside/S-methyl-5'-thioadenosine phosphorylase / adenosine deaminase: pgeF; purine/pyrimidine-nucleoside phosphorylase: FJR47_09670.
3. Guanine <=> Xanthine. Guanine + H2O <=> Xanthine + Ammonia (R01676, EC 3.5.4.3). Catalysed by guanine deaminase: FJR47_08450.
4. Xanthine <=> Urate. Reaction R02103 or R02107.

## Thiamine biosynthesis, archaea, AIR (+ NAD+) => TMP/TPP (module M00896, partly present)
1. Glycine + NAD+ <=> ADP-5-ethyl-4-methylthiazole-2-carboxylate. Reaction R12026.
2. ADP-5-ethyl-4-methylthiazole-2-carboxylate <=> 2-(2-Carboxy-4-methylthiazol-5-yl)ethyl phosphate. Reaction R10711.
3. New starting compound: Aminoimidazole ribotide <=> 4-Amino-2-methyl-5-(phosphooxymethyl)pyrimidine. Aminoimidazole ribotide + S-Adenosyl-L-methionine <=> 4-Amino-2-methyl-5-(phosphooxymethyl)pyrimidine + 5'-Deoxyadenosine + L-Methionine + Formate + CO (R03472, EC 4.1.99.17). Catalysed by phosphomethylpyrimidine synthase: thiC (FJR47_06905).
4. 4-Amino-2-methyl-5-(phosphooxymethyl)pyrimidine <=> 4-Amino-5-hydroxymethyl-2-methylpyrimidine diphosphate. Reaction R04509.
5. 4-Amino-5-hydroxymethyl-2-methylpyrimidine diphosphate + 2-(2-Carboxy-4-methylthiazol-5-yl)ethyl phosphate <=> Thiamin monophosphate. 4-Amino-5-hydroxymethyl-2-methylpyrimidine diphosphate + 2-(2-Carboxy-4-methylthiazol-5-yl)ethyl phosphate <=> Thiamin monophosphate + Diphosphate + CO2 (R10712, EC 2.5.1.3). Catalysed by thiamine-phosphate pyrophosphorylase: FJR47_04605, FJR47_05690.
6. Thiamin monophosphate <=> Thiamin diphosphate. ATP + Thiamin monophosphate <=> ADP + Thiamin diphosphate (R00617, EC 2.7.4.16). Catalysed by thiamine-monophosphate kinase: FJR47_05450.

## GDP-D-Rha4N biosynthesis, Fru-6P => GDP-D-Rha4N (module M01006, partly present)
1. D-Fructose 6-phosphate <=> D-Mannose 6-phosphate. Reaction R00772.
